S46_minglc_871_04-11-2021 (andreas-wagner-uzh/community-assembly-2022): Nicotinate and nicotinamide metabolism
Organism: an organism or community that the file does not name
5 reactions.
The model file names no subsystems; reactions are grouped by the subsystem or pathway that their identifiers have in BiGG, VMH, KEGG or MetaCyc, so a group may be only a fragment of its pathway.

1. Deamino-NAD+:ammonia ligase (AMP-forming) (R00189)
   ATP + NH3 + dnad → NAD + PPi + AMP  (cytosol)

2. Nicotinamide-nucleotide:pyrophosphate (R01271)
   PPi + Nicotinamide ribonucleotide ⇌ PRPP + Nicotinamide  (cytosol)

3. Nicotinate D-ribonucleotide:pyrophosphate phosphoribosyltransferase (R01724)
   PPi + Nicotinate ribonucleotide ⇌ H+ + PRPP + Niacin  (cytosol)

4. Deamido-NAD+:L-glutamine amido-ligase (AMP-forming) (R00257)
   H2O + ATP + L-Glutamine + dnad → NAD + PPi + AMP + L-Glutamate  (cytosol)

5. L-aspartate:NAD+ oxidoreductase (deaminating) (R07410)
   NAD + L-Aspartate → NADH + H+ + iasp  (cytosol)